AGORA2 Staphylococcus aureus M0648: Valine, leucine, and isoleucine metabolism
Organism: Staphylococcus aureus M0648
33 reactions and 25 genes.

1. (S)-2-methylbutanoyl-CoA:enzyme N6-(dihydrolipoyl)lysine S-(2-methylbutanoyl)transferase, EC 2.3.1.168
   2-methylbutanoyl-CoA(4-) + dihydrolipoamide <=> S-(2-Methylbutanoyl)-dihydrolipoamide + CoA  (cytosol)
   Genes: B457_RS15090

2. 3-methylbutanoyl-CoA:enzyme N6-(dihydrolipoyl)lysine, EC 2.3.1.168
   dihydrolipoamide + Isovaleryl-CoA <=> S-(2-Methylbutanoyl)-dihydrolipoamide + CoA  (cytosol)
   Genes: B457_RS15090

3. LPAMMBT2, EC 1.2.4.4
   2-Methyl-1-hydroxybutyl-TPP + lipoamide <=> S-(2-Methylbutanoyl)-dihydrolipoamide + Thiamine diphosphate  (cytosol)
   Genes: B457_RS15095 and B457_RS15100

4. Branched-chain alpha-keto acid dehydrogenase, E1 component, beta subunit (EC 1.2.4.4)
   3-methyl-2-oxobutanoate + H+ + Thiamine diphosphate => 2-Methyl-1-hydroxypropyl-TPP + CO2  (cytosol)
   Genes: B457_RS15100 and B457_RS15095

5. LPAMMPT, EC 1.2.4.4
   2-Methyl-1-hydroxypropyl-TPP + lipoamide <=> S-(2-Methylpropanoyl)-dihydrolipoamide + Thiamine diphosphate  (cytosol)
   Genes: B457_RS15095 and B457_RS15100

6. 2-methylpropanoyl-coa[c]:enzyme N6-(dihydrolipoyl)lysine, EC 2.3.1.168
   dihydrolipoamide + isobutyryl-CoA(4-) <=> S-(2-Methylpropanoyl)-dihydrolipoamide + CoA  (cytosol)
   Genes: B457_RS15090

7. 3 methyl 2 oxopentanoate decarboxylase, EC 1.2.4.4
   3-methyl-2-oxopentanoate + H+ + Thiamine diphosphate => 2-Methyl-1-hydroxybutyl-TPP + CO2  (cytosol)
   Genes: B457_RS15095 and B457_RS15100

8. 4-methyl-2-oxopentanoate decarboxylase, EC 1.2.4.4
   4-methyl-2-oxopentanoate + H+ + Thiamine diphosphate => 3-Methyl-1-hydroxybutyl-TPP + CO2  (cytosol)
   Genes: B457_RS15100 and B457_RS15095

9. LPAMMBT, EC 1.2.4.4
   3-Methyl-1-hydroxybutyl-TPP + lipoamide <=> S-(3-Methylbutanoyl)-dihydrolipoamide + Thiamine diphosphate  (cytosol)
   Genes: B457_RS15100 and B457_RS15095

10. (S)-2-Aceto-2-hydroxybutanoate pyruvate-lyase (carboxylating), EC 2.2.1.6
   2-Oxobutanoate + Hydroxy ethyl Thiamin diphosphate <=> (S)-2-Aceto-2-hydroxybutanoate + Thiamine diphosphate  (cytosol)
   Genes: 1213721.3.2685_6.peg or 1213721.3.2686_7.peg

11. (S)-2-Aceto-2-hydroxybutanoate isomerase, EC 1.1.1.86, 5.4.99.3
   (S)-2-Aceto-2-hydroxybutanoate <=> (R)-3-Hydroxy-3-methyl-2-oxopentanoate  (cytosol)
   Genes: B457_RS17820

12. (R)-2,3-Dihydroxy-3-methylpentanoate:NADP+ oxidoreductase, EC 1.1.1.86
   (R)-2,3-Dihydroxy-3-methylpentanoate + NADP+ <=> (R)-3-Hydroxy-3-methyl-2-oxopentanoate + H+ + NADPH  (cytosol)
   Genes: B457_RS17820

13. ketol-acid reductoisomerase (2-Acetolactate), EC 1.1.1.86
   (S)-2-Aceto-2-hydroxybutanoate + H+ + NADPH <=> (R)-2,3-Dihydroxy-3-methylpentanoate + NADP+  (cytosol)
   Genes: 1213721.3.2687.peg

14. Dihydroxy-acid dehydratase (2,3-dihydroxy-3-methylpentanoate), EC 4.2.1.9
   (R)-2,3-Dihydroxy-3-methylpentanoate => 3-methyl-2-oxopentanoate + H2O  (cytosol)
   Genes: 1213721.3.2684.peg

15. Isoleucine Transaminase, EC 2.6.1.42
   2-Oxoglutarate + L-isoleucine <=> 3-methyl-2-oxopentanoate + L-glutamate  (cytosol)
   Genes: 1213721.3.1175_18.peg

16. Leucine Transaminase, EC 2.6.1.42, 2.6.1.6, 2.6.1.67
   2-Oxoglutarate + L-leucine <=> 4-methyl-2-oxopentanoate + L-glutamate  (cytosol)
   Genes: 1213721.3.1175_18.peg

17. Valine Transaminase, EC 2.6.1.42, 2.6.1.6
   2-Oxoglutarate + L-valine <=> 3-methyl-2-oxobutanoate + L-glutamate  (cytosol)
   Genes: 1213721.3.1175_18.peg

18. 3-methyl-2-oxobutanoate synthase, EC 2.3.3.13, 4.1.3.12
   3-Carboxy-3-hydroxy-4-methylpentanoate + CoA + H+ <=> 3-methyl-2-oxobutanoate + Acetyl-CoA + H2O  (cytosol)
   Genes: 1213721.3.2688.peg

19. pyruvatethiamin diphosphate acetaldehydetransferase, EC 2.2.1.6
   H+ + Pyruvate + Thiamine diphosphate => CO2 + Hydroxy ethyl Thiamin diphosphate  (cytosol)
   Genes: B457_RS08190 or (B457_RS17810 and B457_RS17815) or (B457_RS12695 and B457_RS12700)

20. 2-Acetolactate pyruvate-lyase (carboxylating), EC 2.2.1.6
   (S)-2-Acetolactate + Thiamine diphosphate <=> Hydroxy ethyl Thiamin diphosphate + Pyruvate  (cytosol)
   Genes: 1213721.3.2685_6.peg or 1213721.3.2686_7.peg

21. Lipoamide synthase, EC 1.2.4.1
   S-Acetyldihydrolipoamide + Thiamine diphosphate => Hydroxy ethyl Thiamin diphosphate + lipoamide  (cytosol)
   Genes: B457_RS12695 and B457_RS12700

22. (S)-2-methylbutanoyl-CoA:oxygen 2,3-oxidoreductase, EC 1.3.8.1
   2 2-methylbutanoyl-CoA(4-) + O2 => 2 2-methylcrotonoyl-CoA(4-) + 2 H2O  (cytosol)
   Genes: B457_RS05210 or B457_RS08125

23. dihydroxy-acid dehydratase (2,3-dihydroxy-3-methylbutanoate), EC 4.2.1.9
   (R)-2,3-Dihydroxy-3-methylbutanoate => 3-methyl-2-oxobutanoate + H2O  (cytosol)
   Genes: 1213721.3.2684.peg

24. 3 hydroxyisobutyrate dehydrogenase, EC 1.1.1.31
   3-hydroxy-2-methylpropanoate + NAD+ => 2-methyl-3-oxopropanoate + H+ + NADH  (cytosol)
   Genes: B457_RS08405 or B457_RS05510

25. (2R,3S)-3-methylmalate:NAD+ oxidoreductase
   D-erythro-3-Methylmalate + NAD+ => 2-Oxobutanoate + CO2 + NADH  (cytosol)
   Genes: 1213721.3.2689.peg

26. 3-isopropylmalate dehydrogenase (EC 1.1.1.85)
   3-Carboxy-2-hydroxy-4-methylpentanoate + NAD+ <=> 3-Carboxy-4-methyl-2-oxopentanoate + H+ + NADH  (cytosol)
   Genes: 1213721.3.2689.peg

27. 2-Oxo-4-methyl-3-carboxypentanoate decarboxylation, EC 1.1.1.85
   3-Carboxy-4-methyl-2-oxopentanoate + H+ => 4-methyl-2-oxopentanoate + CO2  (cytosol)

28. 3-isopropylmalate dehydratase, EC 4.2.1.33
   3-Carboxy-2-hydroxy-4-methylpentanoate <=> 2-Isopropylmaleate + H2O  (cytosol)
   Genes: 1213721.3.2690_15.peg or 1213721.3.2691_16.peg

29. 2-isopropylmalate hydratase, EC 4.2.1.33
   2-Isopropylmaleate + H2O <=> 3-Carboxy-3-hydroxy-4-methylpentanoate  (cytosol)
   Genes: 1213721.3.2690_15.peg or 1213721.3.2691_16.peg

30. ketol-acid reductoisomerase (2,3-dihydroxy-3-methylbutanoate), EC 1.1.1.86
   (R)-2,3-Dihydroxy-3-methylbutanoate + NADP+ <=> (S)-2-Acetolactate + H+ + NADPH  (cytosol)
   Genes: 1213721.3.2687.peg

31. (S)-2-Acetolactate isomerase, EC 5.4.99.3, 1.1.1.86
   (S)-2-Acetolactate <=> 2-Oxo-3-hydroxyisovalerate  (cytosol)
   Genes: 1213721.3.2687.peg

32. ketol-acid reductoisomerase (2,3-dihydroxy-3-methylbutanoate), EC 1.1.1.86
   (R)-2,3-Dihydroxy-3-methylbutanoate + NADP+ <=> 2-Oxo-3-hydroxyisovalerate + H+ + NADPH  (cytosol)
   Genes: 1213721.3.2687.peg

33. 2-Methylacetyl-CoA thiolase, EC 2.3.1.16
   2-methylacetoacetyl-CoA(4-) + CoA => Acetyl-CoA + Propanoyl-CoA  (cytosol)
   Genes: B457_RS08400 or B457_RS10270 or B457_RS09210